MAG4 (Sahak212/metabolic_models): erythro-tetrahydrobiopterin biosynthesis I
Organism: an organism or community that the file does not name
5 reactions and 1 gene.

1. GTP 7,8-8,9-dihydrolase, EC 3.5.4.16
   H2O + GTP => 2 H+ + Formate + 7,8-Dihydroneopterin 3'-triphosphate  (cytosol)
   Genes: contig_2_732261_731707

2. formamidopyrimidine nucleoside triphosphate amidohydrolase, EC 3.5.4.16
   H2O + Formamidopyrimidine nucleoside triphosphate <=> H+ + Formate + 2,5-Diaminopyrimidine nucleoside triphosphate  (cytosol)
   Genes: contig_2_732261_731707

3. 2,5-Diaminopyrimidine nucleoside triphosphate mutase, EC 3.5.4.16
   2,5-Diaminopyrimidine nucleoside triphosphate <=> 2,5-Diamino-6-(5'-triphosphoryl-3',4'-trihydroxy-2'-oxopentyl)- amino-4-oxopyrimidine  (cytosol)
   Genes: contig_2_732261_731707

4. 2-Amino-4-hydroxy-6-(erythro-1,2,3-trihydroxypropyl) dihydropteridine triphosphate hydrolase, EC 3.5.4.16
   2,5-Diamino-6-(5'-triphosphoryl-3',4'-trihydroxy-2'-oxopentyl)- amino-4-oxopyrimidine => H2O + 7,8-Dihydroneopterin 3'-triphosphate  (cytosol)
   Genes: contig_2_732261_731707

5. GTP 8,9-hydrolase, EC 3.5.4.16
   H2O + GTP => H+ + Formamidopyrimidine nucleoside triphosphate  (cytosol)
   Genes: contig_2_732261_731707